One subsystem of BT (cumbof/muODE), a genome-scale metabolic model of an organism or community that the file does not name: 20 reactions and 4 genes.

1. pyruvate:thiamin diphosphate acetaldehydetransferase (decarboxylating), EC 2.2.1.6
   Pyruvate + H+ + TPP → CO2 + 2-Hydroxyethyl-ThPP  (cytosol)
   Genes: CP092641_1_4827
   KEGG R00014; MetaNetX MNXR102428

2. Ethanol:NAD+ oxidoreductase, EC 1.1.1.1
   NAD + Ethanol ⇌ H+ + NADH + Acetaldehyde  (cytosol)
   Genes: CP092641_1_1662
   KEGG R00754; MetaNetX MNXR95725

3. Glycerol:NAD+ oxidoreductase, EC 1.1.1.21
   NAD + Glycerol ⇌ H+ + NADH + D-Glyceraldehyde  (cytosol)
   Genes: CP092641_1_1662 or CP092641_1_4116 or CP092641_1_533
   KEGG R01036; MetaNetX MNXR95709

4. Retinol:NAD+ oxidoreductase, EC 1.1.1.1
   NAD + Retinol ⇌ H+ + NADH + Retinal  (cytosol)
   Genes: CP092641_1_1662
   KEGG R02124; MetaNetX MNXR103439

5. (R)-Mevalonate:NAD+ oxidoreductase, EC 1.1.1.1
   NADH + Mevaldate → NAD + Mevalonic acid  (cytosol)
   Genes: CP092641_1_1662
   KEGG R02246; MetaNetX MNXR107403

6. Propane-1,3-diol:NAD+ 1-oxidoreductase, EC 1.1.1.1
   H+ + NADH + Propanal ⇌ NAD + Optal  (cytosol)
   Genes: CP092641_1_1662
   KEGG R02377; MetaNetX MNXR95727

7. Phenylethylalcohol:NAD+ oxidoreductase, EC 1.1.1.1
   NAD + 2-phenylethanol ⇌ H+ + NADH + alpha-Tolualdehyde  (cytosol)
   Genes: CP092641_1_1662
   KEGG R02611; MetaNetX MNXR95722

8. 4-Hydroxyphenylethanol:NAD+ oxidoreductase, EC 1.1.1.1
   NAD + Tyrosol ⇌ H+ + NADH + 4-Hydroxyphenylacetaldehyde  (cytosol)
   Genes: CP092641_1_1662
   KEGG R04304; MetaNetX MNXR108795

9. rxn03282, EC 1.1.1.1
   NAD + 5beta-Cholestane-3alpha,7alpha,26-triol ⇌ H+ + NADH + 3alpha,7alpha-Dihydroxy-5beta-cholestan-26-al  (cytosol)
   Genes: CP092641_1_1662
   KEGG R04805; MetaNetX MNXR109129

10. 3,4-Dihydroxyphenylethyleneglycol:NAD+ oxidoreductase, EC 1.1.1.1
   NAD + 3,4-Dihydroxyphenylethyleneglycol ⇌ H+ + NADH + 3,4-Dihydroxymandelaldehyde  (cytosol)
   Genes: CP092641_1_1662
   KEGG R04880; MetaNetX MNXR94833

11. 3-Methylbutanol:NAD(P) oxidoreductase, EC 1.1.1.1
   NAD + Isoamyl alcohol ⇌ H+ + NADH + 3-Methylbutanal  (cytosol)
   Genes: CP092641_1_1662
   MetaNetX MNXR95720

12. 1-hydroxymethylnaphthalene:NAD+ oxidoreductase, EC 1.1.1.1
   NAD + 1-Naphthalenemethanol ⇌ H+ + NADH + 1-Naphthaldehyde  (cytosol)
   Genes: CP092641_1_1662
   KEGG R06917; MetaNetX MNXR110642

13. (2-naphthyl)methanol:NAD+ oxidoreductase, EC 1.1.1.1
   NAD + (2-Naphthyl)methanol ⇌ H+ + NADH + 2-Naphthaldehyde  (cytosol)
   Genes: CP092641_1_1662
   KEGG R06927; MetaNetX MNXR110652

14. Trichloroethanol:NAD+ oxidoreductase, EC 1.1.1.1
   H+ + NADH + Chloral hydrate → H2O + NAD + Trichloroethanol  (cytosol)
   Genes: CP092641_1_1662
   KEGG R07105; MetaNetX MNXR110813

15. alcophosphamide:NAD+ oxidoreductase, EC 1.1.1.1
   H+ + NADH + Aldophosphamide ⇌ NAD + Alcophosphamide  (cytosol)
   Genes: CP092641_1_1662
   KEGG R08281; MetaNetX MNXR111836

16. 2-phenyl-1,3-propanediol monocarbamate:NAD+ oxidoreductase, EC 1.1.1.1
   NAD + 2-Phenyl-1,3-propanediol monocarbamate ⇌ H+ + NADH + 3-Carbamoyl-2-phenylpropionaldehyde  (cytosol)
   Genes: CP092641_1_1662
   KEGG R08306; MetaNetX MNXR111858

17. 4-hydroxy-5-phenyltetrahydro-1,3-oxazin-2-one:NAD+ oxidoreductase, EC 1.1.1.1
   NAD + 4-Hydroxy-5-phenyltetrahydro-1,3-oxazin-2-one ⇌ H+ + NADH + 5-Phenyl-1,3-oxazinane-2,4-dione  (cytosol)
   Genes: CP092641_1_1662
   KEGG R08310; MetaNetX MNXR111862

18. 4-Methyl-2-oxopentanoate decarboxylase, EC 4.1.1.72
   H+ + 4MOP → CO2 + 3-Methylbutanal  (cytosol)
   MetaNetX MNXR95033

19. trans-3-Chloro-2-propene-1-ol:NAD+ oxidoreductase, EC 1.1.1.1
   NAD + trans-3-Chloro-2-propene-1-ol ⇌ H+ + NADH + 3-Chloroallyl aldehyde  (cytosol)
   Genes: CP092641_1_1662
   KEGG R05233; MetaNetX MNXR109409

20. cis-3-Chloro-2-propene-1-ol:NAD+ oxidoreductase, EC 1.1.1.1
   NAD + cis-3-Chloro-2-propene-1-ol ⇌ H+ + NADH + cis-3-Chloroallyl aldehyde  (cytosol)
   Genes: CP092641_1_1662
   KEGG R05234; MetaNetX MNXR109410

Genes: CP092641_1_4827, CP092641_1_1662, CP092641_1_4116, CP092641_1_533

Subsystem: pyruvate fermentation to ethanol II